Lachnobacterium_bovis_C6A12_[LacbovC6A12_FD]-draft (thh32/MiMiC2): wax esters biosynthesis II
Organism: Lachnobacterium bovis C6A12
33 reactions.

- ATP + CoA + Butyrate -> PPi + H+ + AMP + Butyryl-CoA in the cytosol. Butanoate:CoA ligase (AMP-forming) (EC 6.2.1.3), no gene assigned.
- ATP + CoA + Palmitate -> PPi + H+ + AMP + Palmitoyl-CoA in the cytosol. Palmitate:CoA ligase (AMP-forming) (EC 6.2.1.3), no gene assigned.
- ATP + CoA + fa1 -> PPi + AMP + fa1coa in the cytosol. FACOAL140(ISO) (EC 6.2.1.3), no gene assigned.
- ATP + CoA + fa4 -> PPi + AMP + fa4coa in the cytosol. FACOAL150(anteiso) (EC 6.2.1.3), no gene assigned.
- ATP + CoA + fa3 -> PPi + AMP + fa3coa in the cytosol. FACOAL150(ISO) (EC 6.2.1.3), no gene assigned.
- ATP + CoA + fa6 -> PPi + AMP + fa6coa in the cytosol. FACOAL160(ISO) (EC 6.2.1.3), no gene assigned.
- ATP + CoA + fa12 -> PPi + AMP + fa12coa in the cytosol. FACOAL170(anteiso) (EC 6.2.1.3), no gene assigned.
- ATP + CoA + fa11 -> PPi + AMP + fa11coa in the cytosol. FACOAL170(ISO) (EC 6.2.1.3), no gene assigned.
- ATP + CoA + Myristic acid -> PPi + H+ + AMP + Myristoyl-CoA in the cytosol. acyl-coenzyme A ligase (EC 6.2.1.3), no gene assigned.
- ATP [cytosol] + CoA [cytosol] + H+ [extracellular space] + Decanoate [extracellular space] -> PPi [cytosol] + 2 H+ [cytosol] + AMP [cytosol] + Decanoyl-CoA [cytosol]. fatty-acid-CoA ligase (decanoate transport via vectoral Co-A coupling) (EC 6.2.1.3), no gene assigned.
- ATP [cytosol] + CoA [cytosol] + H+ [extracellular space] + ddca [extracellular space] -> PPi [cytosol] + 2 H+ [cytosol] + AMP [cytosol] + Lauroyl-CoA [cytosol]. fatty-acid-CoA ligase (dodecanoate transport via vectoral Co-A coupling) (EC 6.2.1.3), no gene assigned.
- ATP [cytosol] + CoA [cytosol] + H+ [extracellular space] + Myristic acid [extracellular space] -> PPi [cytosol] + 2 H+ [cytosol] + AMP [cytosol] + Myristoyl-CoA [cytosol]. fatty-acid-CoA ligase (tetradecanoate transport via vectoral Co-A coupling) (EC 6.2.1.3), no gene assigned.
- ATP [cytosol] + CoA [cytosol] + H+ [extracellular space] + tetradecenoate [extracellular space] -> PPi [cytosol] + H+ [cytosol] + AMP [cytosol] + Tetradecenoyl-CoA [cytosol]. fatty-acid-CoA ligase (tetradecenoate transport via vectoral Co-A coupling) (EC 6.2.1.3), no gene assigned.
- ATP [cytosol] + CoA [cytosol] + H+ [extracellular space] + Palmitate [extracellular space] -> PPi [cytosol] + 2 H+ [cytosol] + AMP [cytosol] + Palmitoyl-CoA [cytosol]. fatty-acid-CoA ligase (hexadecanoate transport via vectoral Co-A coupling) (EC 6.2.1.3), no gene assigned.
- ATP [cytosol] + CoA [cytosol] + H+ [extracellular space] + hexadecenoate [extracellular space] -> PPi [cytosol] + H+ [cytosol] + AMP [cytosol] + Hexadecenoyl-CoA [cytosol]. fatty-acid-CoA ligase (hexadecenoate transport via vectoral Co-A coupling) (EC 6.2.1.3), no gene assigned.
- ATP [cytosol] + CoA [cytosol] + H+ [extracellular space] + ocdca [extracellular space] -> PPi [cytosol] + 2 H+ [cytosol] + AMP [cytosol] + strcoa [cytosol]. fatty-acid-CoA ligase (octadecanoate transport via vectoral Co-A coupling) (EC 6.2.1.3), no gene assigned.
- ATP [cytosol] + CoA [cytosol] + H+ [extracellular space] + octadecenoate [extracellular space] -> PPi [cytosol] + H+ [cytosol] + AMP [cytosol] + Octadecenoyl-CoA [cytosol]. fatty-acid-CoA ligase (octadecenoate transport via vectoral Co-A coupling) (EC 6.2.1.3), no gene assigned.
- ATP [cytosol] + CoA [cytosol] + H+ [extracellular space] + Hexanoate [extracellular space] -> PPi [cytosol] + 2 H+ [cytosol] + AMP [cytosol] + Hexanoyl-CoA [cytosol]. fatty-acid-CoA ligase (hexanoate transport via vectoral Co-A coupling) (EC 6.2.1.3), no gene assigned.
- ATP [cytosol] + CoA [cytosol] + H+ [extracellular space] + octanoate [extracellular space] -> PPi [cytosol] + 2 H+ [cytosol] + AMP [cytosol] + Octanoyl-CoA [cytosol]. fatty-acid-CoA ligase (octanoate transport via vectoral Co-A coupling) (EC 6.2.1.3), no gene assigned.
- ATP + CoA + octanoate -> PPi + H+ + AMP + Octanoyl-CoA in the cytosol. octanoyl-CoA ligase (EC 6.2.1.3), no gene assigned.
- ATP + CoA + octadecynoate -> PPi + AMP + Octadecynoyl-CoA in the cytosol. fatty-acid--CoA ligase (octadecynoate) (EC 6.2.1.3), no gene assigned.
- ATP + CoA + ocdca -> PPi + H+ + AMP + strcoa in the cytosol. acyl-coenzyme A ligase (EC 6.2.1.3), no gene assigned.
- ATP + CoA + ddca -> PPi + H+ + AMP + Lauroyl-CoA in the cytosol. acyl-coenzyme A ligase (EC 6.2.1.3), no gene assigned.
- ATP + CoA + Decanoate -> PPi + H+ + AMP + Decanoyl-CoA in the cytosol. fatty-acid--CoA ligase (decanoate), peroxisomal (EC 6.2.1.3), no gene assigned.
- ATP + CoA + Fatty acid (Iso-C16:1) <-> PPi + H+ + AMP + Iso-C16:1 CoA in the cytosol. fatty-acid--CoA ligase (Iso-C16:1) (EC 6.2.1.3), no gene assigned.
- ATP + CoA + Fatty acid (Anteiso-C17:1) <-> PPi + H+ + AMP + Anteiso-C17:1 CoA in the cytosol. fatty-acid--CoA ligase (anteiso-C17:1) (EC 6.2.1.3), no gene assigned.
- ATP + CoA + Fatty acid (Iso-C17:1) <-> PPi + H+ + AMP + Iso-C17:1 CoA in the cytosol. fatty-acid--CoA ligase (Iso-C17:1) (EC 6.2.1.3), no gene assigned.
- ATP + CoA + fa1 -> PPi + AMP + Iso-C14:0 CoA in the cytosol. fatty-acid--CoA ligase (Iso-C14:0) (EC 6.2.1.3), no gene assigned.
- ATP + CoA + fa4 -> PPi + AMP + Anteiso-C15:0 CoA in the cytosol. fatty-acid--CoA ligase (anteiso-C15:0) (EC 6.2.1.3), no gene assigned.
- ATP + CoA + fa3 -> PPi + AMP + Iso-C15:0 CoA in the cytosol. fatty-acid--CoA ligase (Iso-C15:0) (EC 6.2.1.3), no gene assigned.
- ATP + CoA + fa6 -> PPi + AMP + Iso-C16:0 CoA in the cytosol. fatty-acid--CoA ligase (Iso-C16:0) (EC 6.2.1.3), no gene assigned.
- ATP + CoA + fa11 -> PPi + AMP + Iso-C17:0 CoA in the cytosol. fatty-acid--CoA ligase (Iso-C17:0) (EC 6.2.1.3), no gene assigned.
- ATP + CoA + Oleate -> PPi + H+ + AMP + cis-octadec-9-enoyl-coa in the cytosol. acyl coa transferase (c18:1(c9)) (EC 6.2.1.3), no gene assigned.